ubiquinol-6 biosynthesis from 4-hydroxybenzoate (eukaryotic) in an organism or community that the file does not name
Subsystem of bin_055 (David-Lee86/min-com-choc), a genome-scale metabolic model of an organism or community that the file does not name. It holds 8 reactions and 1 gene.

- all-trans-hexaprenyl diphosphate + 4-Hydroxybenzoate → 4-hydroxy-3-hexaprenylbenzoate + diphosphate in the cytosol. rxn03894, encoded by bin_055_contig39_265453_266571_-.
- 4-hydroxy-3-hexaprenylbenzoate + dioxygen + 2 a reduced ferredoxin [iron-sulfur] cluster + 2 H+ → 3-all trans-hexaprenyl-4,5-dihydroxybenzoate + H2O + 2 an oxidized ferredoxin [iron-sulfur] cluster in the cytosol. RXN3O-58, no gene assigned.
- S-adenosyl-L-methionine + 3-all trans-hexaprenyl-4,5-dihydroxybenzoate → 3-all trans-hexaprenyl-4-hydroxy-5-methoxybenzoate + S-adenosyl-L-homocysteine + H+ in the cytosol. hexaprenyldihydroxybenzoate methyltransferase, no gene assigned.
- H+ + 3-all trans-hexaprenyl-4-hydroxy-5-methoxybenzoate → 2-all trans-hexaprenyl-6-methoxyphenol + CO2 in the cytosol. rxn04680, no gene assigned.
- 2-all trans-hexaprenyl-6-methoxyphenol + dioxygen + NADPH + H+ → 2-all trans-hexaprenyl-6-methoxyhydroquinone + H2O + NADP+ in the cytosol. RXN3O-12, no gene assigned.
- S-adenosyl-L-methionine + 2-all trans-hexaprenyl-6-methoxyhydroquinone → H+ + 2-all-trans-hexaprenyl-6-methoxy-3-methyl-1,4-benzoquinol + S-adenosyl-L-homocysteine in the cytosol. RXN3O-54, no gene assigned.
- 2-all-trans-hexaprenyl-6-methoxy-3-methyl-1,4-benzoquinol + dioxygen + a reduced two electron carrier → 3-demethylubiquinol-6 + H2O + an oxidized electron carrier in the cytosol. RXN3O-75, no gene assigned.
- S-adenosyl-L-methionine + 3-demethylubiquinol-6 → H+ + ubiquinol-6 + S-adenosyl-L-homocysteine in the cytosol. 3-demethylubiquinol-6 3-O-methyltransferase, no gene assigned.